The Consensus Genome-Scale Metabolic Model of Yeast (hongzhonglu/digital_cell_course): Porphyrin and chlorophyll metabolism
Organism: Saccharomyces cerevisiae S288C
15 reactions and 22 genes.

- H+ + L-glycine + succinyl-CoA → 5-aminolevulinate + carbon dioxide + coenzyme A in the mitochondrion. 5-aminolevulinate synthase (EC 2.3.1.37), encoded by HEM1. KEGG R00830; MetaNetX MNXR95695.
- 2 5-aminolevulinate → H+ + 2 H2O + porphobilinogen in the cytoplasm. porphobilinogen synthase (EC 4.2.1.24), encoded by HEM2. KEGG R00036; MetaNetX MNXR103095.
- H2O + 4 porphobilinogen → 4 ammonium + preuroporphyrinogen in the cytoplasm. hydroxymethylbilane synthase (EC 2.5.1.61), encoded by HEM3. KEGG R00084; MetaNetX MNXR100658.
- preuroporphyrinogen → H2O + uroporphyrinogen III in the cytoplasm. uroporphyrinogen-III synthase (EC 4.2.1.75), encoded by HEM4. KEGG R03165; MetaNetX MNXR105139.
- 4 H+ + uroporphyrinogen III → 4 carbon dioxide + coproporphyrinogen III in the cytoplasm. uroporphyrinogen decarboxylase (uroporphyrinogen III) (EC 4.1.1.37), encoded by HEM12. KEGG R03197; MetaNetX MNXR105140.
- coproporphyrinogen III + 2 H+ + oxygen → 2 carbon dioxide + 2 H2O + protoporphyrinogen in the cytoplasm. coproporphyrinogen oxidase (O2 required) (EC 1.3.3.3), encoded by HEM13. KEGG R03220; MetaNetX MNXR96880.
- 3 oxygen + 2 protoporphyrinogen → 6 H2O + 2 protoporphyrin in the mitochondrion. protoporphyrinogen oxidase (EC 1.3.3.4), encoded by HEM14. KEGG R03222; MetaNetX MNXR103132.
- iron(2+) + protoporphyrin → ferroheme b + 2 H+ in the mitochondrion. ferrochelatase (EC 4.99.1.1), encoded by HEM15. KEGG R00310; MetaNetX MNXR99471.
- farnesyl diphosphate + ferroheme b + H2O → diphosphate + heme o in the mitochondrion. Heme O synthase (EC 2.5.1.-), encoded by COX10. PMID 11788607. KEGG R07411; MetaNetX MNXR100596.
- heme o + NADH + oxygen → H2O + heme a + NAD in the mitochondrion. heme O monooxygenase (EC 1.18.1.6), encoded by COX15 or (ARH1 and YAH1). PMID 11788607. MetaNetX MNXR100595.
- NAD + precorrin-2 → 2 H+ + NADH + sirohydrochlorin in the cytoplasm. sirohydrochlorin dehydrogenase (EC 1.3.1.76, 4.99.1.4), encoded by MET8. PMID 11980703. KEGG R03947; MetaNetX MNXR104373. model.S(601,765) curated (PR #222)
- iron(2+) + sirohydrochlorin → 2 H+ + siroheme in the cytoplasm. sirohydrochlorin ferrochetalase (EC 1.3.1.76, 4.99.1.4), encoded by MET8. PMID 11980703. KEGG R02864; MetaNetX MNXR104375. model.S(601,766) curated (PR #222)
- 4 H+ + 4 iron(2+) + oxygen ⇌ 2 H2O + 4 iron(3+) in the mitochondrion. Fe(II):oxygen oxidoreductase; Fe2+:oxygen oxidoreductase (EC 1.16.3.1), encoded by YFH1. KEGG R00078; MetaNetX MNXR99561. added after new annotation (PR #142)
- NADPH [cytoplasm] + 2 iron(3+) [extracellular] ⇌ H+ [cytoplasm] + 2 iron(2+) [cytoplasm] + NADP(+) [cytoplasm]. Fe(II):NADP+ oxidoreductase (EC 1.16.1.7), encoded by FRE8 or FRE2 or FRE1 or FRE4 or FRE7 or FRE3 or FRE5. KEGG R09541; MetaNetX MNXR112960. added after new annotation (PR #142)
- NADPH [cytoplasm] + 2 iron(3+) [vacuole] ⇌ H+ [cytoplasm] + 2 iron(2+) [cytoplasm] + NADP(+) [cytoplasm]. Fe(II):NADP+ oxidoreductase (EC 1.16.1.7), encoded by FRE6. KEGG R09541; MetaNetX MNXR112960. added after new annotation (PR #142)

Genes: HEM1, HEM13, HEM15, COX15, ARH1, YAH1, COX10, HEM3, HEM2, HEM14, MET8, HEM12, HEM4, YFH1, FRE8, FRE2, FRE1, FRE4, FRE7, FRE3, FRE5, FRE6